One subsystem of AGORA2 Dorea formicigenerans 4 6 53AFAA, a genome-scale metabolic model of Dorea formicigenerans 4 6 53AFAA, version 2.01: 24 reactions and 36 genes.

1. 1-Pyrroline-4-hydroxy-2-carboxylate aminohydrolase (decyclizing), EC 3.5.4.22
   1-Pyrroline-4-hydroxy-2-carboxylate + H2O + H+ ⇌ 2,5-Dioxopentanoate + Ammonium  (cytosol)
   Genes: HMPREF9457_RS13400

2. 5-Aminopentanoate:lipoate oxidoreductase (cyclizing), EC 1.4.1.12, 1.21.4.1
   5-Aminopentanoate + Lipoate ⇌ dihydrolipoate + H+ + D-proline  (cytosol)
   Genes: WP_005338166.1

3. 5-deoxyadenosine nuclosidase
   5-Deoxyadenosine + H2O → 5-deoxyribose + Adenine  (cytosol)

4. acetylornithine transaminase, EC 2.6.1.11
   N(2)-acetyl-L-ornithine + 2-Oxoglutarate ⇌ 2-acetamido-5-oxopentanoate + L-glutamate  (cytosol)
   Genes: HMPREF9457_RS02725 or WP_005337071.1

5. 2,5-Diaminopentanoate:2-oxoglutarate aminotransferase
   2-Oxoglutarate + Ornithine ⇌ 5-amino-2-oxopentanoic acid + L-glutamate  (cytosol)
   Genes: WP_005340962.1

6. glutamate 5-kinase, EC 2.7.2.11
   ATP + L-glutamate → ADP + L-Glutamate 5-phosphate  (cytosol)
   Genes: WP_005339601.1 or HMPREF9457_RS09820

7. Glutamate-5-semialdehyde dehydrogenase, reversible, EC 1.2.1.41
   L-Glutamate 5-phosphate + H+ + NADPH ⇌ L-Glutamate 5-semialdehyde + NADP+ + phosphate  (cytosol)
   Genes: HMPREF9457_RS02700

8. ornithine transacetylase, EC 2.3.1.35
   N(2)-acetyl-L-ornithine + L-glutamate ⇌ N-acetyl-L-glutamate(2-) + Ornithine  (cytosol)
   Genes: HMPREF9457_RS02715

9. acetylglutamate kinase, EC 2.7.2.8
   N-acetyl-L-glutamate(2-) + ATP → N-acetyl-L-gamma-glutamyl phosphate(3-) + ADP  (cytosol)
   Genes: (WP_029730715.1 or HMPREF9457_RS02720) or (WP_029730715.1 or HMPREF9457_RS02720)

10. L-Arginine:glycine amidinotransferase
   4-Aminobutanoate + L-arginine ⇌ 4-Guanidinobutanoate + Ornithine  (cytosol)
   Genes: HMPREF9457_RS03315

11. Adenosylmethionine Decarboxylase, EC 4.1.1.50
   S-Adenosyl-L-methionine + H+ → S-Adenosylmethioninamine + CO2  (cytosol)

12. allophanate hydrolase, EC 3.5.1.54
   Allophanate + H2O + 3 H+ → 2 CO2 + 2 Ammonium  (cytosol)
   Genes: (WP_005339499.1 or WP_005339501.1) or (HMPREF9457_RS09540 and HMPREF9457_RS09545)

13. Carbamate kinase
   ATP + CO2 + Ammonium → ADP + Carbamoyl phosphate + 2 H+  (cytosol)
   Genes: HMPREF9457_RS13700 or arcC or HMPREF9457_RS07045 or WP_005338626.1

14. N-acetylornithine carbamoyltransferase, EC 2.1.3.9
   N(2)-acetyl-L-ornithine + Carbamoyl phosphate → N-Acetyl-L-citrulline + phosphate  (cytosol)
   Genes: NQ560_RS04500 or WP_005340853.1

15. Creatinine iminohydrolase
   creatinine + H2O + H+ ⇌ N-Methylhydantoin + Ammonium  (cytosol)
   Genes: HMPREF9457_RS13390

16. L-Erythro-4-Hydroxyglutamate:2-Oxoglutarate Aminotransferase, EC 2.6.1.1
   2-Oxoglutarate + erythro-4-hydroxy-L-glutamate(1-) → 4-hydroxy-2-oxoglutarate(2-) + L-glutamate  (cytosol)
   Genes: WP_005338881.1 or HMPREF9457_RS05520 or WP_005337133.1 or HMPREF9457_RS02880

17. 2-dehydro-3-deoxy-phosphogluconate aldolase, EC 4.1.2.14
   4-hydroxy-2-oxoglutarate(2-) ⇌ glyoxylate + Pyruvate  (cytosol)
   Genes: (HMPREF9457_RS08065 and HMPREF9457_RS08065) or HMPREF9457_RS08065

18. gamma-glutamyl-gamma aminobutyric acid dehydrogenase, EC 1.2.1.-
   gamma-glutamyl-gamma-butyraldehyde + H2O + NADP+ ⇌ gamma-glutamyl-gamma aminobutyric acid + 2 H+ + NADPH  (cytosol)
   Genes: HMPREF9457_RS00200 or WP_005336202.1

19. Gamma-glutamyl-gamma aminobutyric acid dehydrogenase, NAD, EC 1.2.1.-
   gamma-glutamyl-gamma-butyraldehyde + H2O + NAD+ ⇌ gamma-glutamyl-gamma aminobutyric acid + 2 H+ + NADH  (cytosol)
   Genes: HMPREF9457_RS00200 or WP_005336202.1

20. S-Adenosyl-L-methionine:[myelin-basic-protein]-arginine N-omega methyltransferase
   S-Adenosyl-L-methionine + [Myeline basic protein] L-arginine ⇌ S-Adenosyl-L-homocysteine + H+ + [Myeline basic protein] N(omega)-methyl-L-arginine  (cytosol)
   Genes: WP_005341423.1

21. methylthioadenosine nucleosidase, EC 3.2.2.16
   5-Methylthioadenosine + H2O → 5-Methylthio-D-ribose + Adenine  (cytosol)
   Genes: HMPREF9457_RS03890 and HMPREF9457_RS03890

22. L-ProlineNADP+ 5-oxidoreductase, EC 1.5.1.2
   NADP+ + L-proline ⇌ 1-Pyrroline-5-carboxylate + 2 H+ + NADPH  (cytosol)
   Genes: WP_005341134.1 or HMPREF9457_RS14045

23. L-ProlineNAD+ 5-Oxidoreductase, EC 1.5.1.2, 1.5.99.8
   NAD+ + L-proline → 1-Pyrroline-5-carboxylate + 2 H+ + NADH  (cytosol)
   Genes: HMPREF9457_RS14045 or WP_005341134.1

24. Spermidine:putrescine 4-aminobutyltransferase
   Putrescine + Spermidine ⇌ trimethylenediaminium + Homospermidine  (cytosol)
   Genes: WP_005341158.1 or WP_005336487.1

Genes: HMPREF9457_RS13400, WP_005338166.1, WP_029730715.1, HMPREF9457_RS02720, NQ560_RS04500, WP_005340853.1, HMPREF9457_RS02725, WP_005337071.1, WP_005339499.1, WP_005339501.1, HMPREF9457_RS09540, HMPREF9457_RS09545, HMPREF9457_RS03315, HMPREF9457_RS13700, arcC, HMPREF9457_RS07045, WP_005338626.1, HMPREF9457_RS13390, WP_005340962.1, HMPREF9457_RS08065, WP_005338881.1, HMPREF9457_RS05520, WP_005337133.1, HMPREF9457_RS02880, HMPREF9457_RS02700, HMPREF9457_RS00200, WP_005336202.1, WP_005339601.1, HMPREF9457_RS09820, WP_005341423.1, HMPREF9457_RS03890, HMPREF9457_RS02715, WP_005341134.1, HMPREF9457_RS14045, WP_005341158.1, WP_005336487.1

Subsystem: Arginine and proline metabolism